Chloroalkane and chloroalkene degradation in Lactobacillus rhamnosus (strain Lc 705)
Subsystem of Path2Models BMID000000141617, a genome-scale metabolic model of Lactobacillus rhamnosus (strain Lc 705). It holds 4 reactions and 4 genes.
The model assigns no subsystems; reactions are grouped by the KEGG pathway of their KEGG reaction, so a group may be only a fragment of its pathway. Arrows are two-way because the pipeline did not curate directions.

- H(+) + NADH(2-) + acetyl-CoA(4-) ⇌ CoA + oxirane + NAD(+) in the intracellular. R05351 (EC 1.1.1.-), encoded by LC705_02120.
- H(+) + NADH(2-) + trans-3-Chloroallyl aldehyde ⇌ 3-chloroprop-2-en-1-ol + NAD(+) in the intracellular. trans-3-Chloro-2-propene-1-ol:NAD+ oxidoreductase (EC 1.1.1.1), encoded by LC705_00751.
- H(+) + NADH(2-) + cis-3-Chloroallyl aldehyde ⇌ cis-3-chloroprop-2-en-1-ol + NAD(+) in the intracellular. cis-3-chloro-2-propene-1-ol:NAD+ oxidoreductase (EC 1.1.1.1), encoded by LC705_00751.
- H(+) + glycolate + Cl(-) ⇌ chloroacetate + H2O in the intracellular. Chloroacetic acid halidohydrolase (EC 3.8.1.10, 3.8.1.2, 3.8.1.3, 3.8.1.9), encoded by LC705_00225 or LC705_00789.

Genes: LC705_02120, LC705_00751, LC705_00225, LC705_00789